Aflatoxin biosynthesis in Helicobacter cetorum (strain ATCC BAA-429 / MIT 00-7128)
Subsystem of Path2Models BMID000000142295, a genome-scale metabolic model of Helicobacter cetorum (strain ATCC BAA-429 / MIT 00-7128). It holds 1 reaction and 4 genes.
The model assigns no subsystems; reactions are grouped by the KEGG pathway of their KEGG reaction, so a group may be only a fragment of its pathway. Arrows are two-way because the pipeline did not curate directions.

1. Acetyl-CoA:carbon-dioxide ligase (ADP-forming), EC 6.4.1.2
   H(+) + malonyl-CoA(5-) + ADP + phosphate <-> acetyl-CoA(4-) + ATP + bicarbonate  (intracellular)
   Genes: HCW_04905 or HCW_04910 or HCW_06350 or HCW_06425